A KEGG organism pathway
Organism: Vreelandella sulfidaeris (Prokaryotes > Bacteria > other Gammaproteobacteria > Vreelandella)
Derived from the reference map by orthology, which does not show that the pathway is active here.

[Reactions]
* Sulfate => Adenylyl sulfate. ATP + Sulfate <=> Diphosphate + Adenylyl sulfate (R00529, EC 2.7.7.4). Catalysed by sulfate adenylyltransferase subunit 1: HSBAA_22780.
* Sulfite => Hydrogen sulfide. Hydrogen sulfide + 3 NADP+ + 3 H2O <=> Sulfite + 3 NADPH + 3 H+ (R00858, EC 1.8.1.2). Catalysed by sulfite reductase (NADPH) hemoprotein beta-component: HSBAA_32860.
* Thiosulfate => Tetrathionate. 2 Thiosulfate + 2 Ferricytochrome c <=> Tetrathionate + 2 Ferrocytochrome c (R00029, EC 1.8.2.2). Catalysed by thiosulfate dehydrogenase: HSBAA_21580.

The pathway described above: Sulfur cycle - Vreelandella sulfidaeris
KEGG pathway hsr01320
Class: Pathway map
